One subsystem of LIHC (SysBioChalmers/EnzymeConstrained_humanModels), a genome-scale metabolic model of Homo sapiens: 28 reactions and 26 genes.

reaction | equation | compartment | EC | gene rule | PMID
Lactosylceramide 1, 3-N-Acetyl-Beta-D-Glucosaminyltransferase | LacCer pool + UDP-N-acetylglucosamine → H+ + lc3Cer + UDP | cytosol | 2.4.1.206 | B3GNT5 | -
Glucosaminylgalactosylglucosylceramide Beta-Galactosyltransferase | lc3Cer + UDP-galactose → H+ + lc4Cer + UDP | cytosol | 2.4.1.86 | B3GALT2 or B3GALT1 or B3GALT5 | -
Galactoside 2-Alpha-L-Fucosyltransferase | GDP-L-fucose + lc4Cer → GDP + H+ + IV2Fuc-Lc4Cer | cytosol | 2.4.1.69 | FUT1 or FUT2 | -
HMR 0867 | IV2Fuc-Lc4Cer + UDP-N-acetyl-D-galactosamine → H+ + type I A glycolipid + UDP | cytosol | 2.4.1.40 | ABO or ENSG00000281879 | -
3-Galactosyl-N-Acetylglucosaminide 4-Alpha-L-Fucosyltransferase | GDP-L-fucose + type I A glycolipid → fucacgalfucgalacglcgalgluside heparan sulfate + GDP + H+ | cytosol | 2.4.1.65 | FUT5 or FUT6 or FUT3 | -
HMR_0865 | lc4Cer + UDP-galactose → G00038 + UDP | cytosol | 2.4.1.87 | GBGT1 | -
HMR_0866 | G00038 + GDP-L-fucose → GDP + type I B glycolipid | cytosol | 2.4.1.69 | FUT1 or FUT2 | -
3-Galactosyl-N-Acetylglucosaminide 4-Alpha-L-Fucosyltransferase | G00040 + GDP + H+ ⇌ GDP-L-fucose + type I B glycolipid | cytosol | 2.4.1.65 | FUT5 or FUT6 or FUT3 | -
4-Galactosyl-N-Acetylglucosaminide 3-Alpha-L-Fucosyltransferase | GDP-L-fucose + sialyl-3-paragloboside → GDP + H+ + IV3NeuAc,III3Fuc-nLc4Cer | cytosol | 2.4.1.152, 2.4.1.- | FUT9 or FUT7 or FUT4 | -
HMR_0883 | GDP-L-fucose + paragloboside → GDP + IV2Fuc-nLc4Cer | cytosol | 2.4.1.69 | FUT1 or FUT2 | -
HMR_0893 | GDP-L-fucose + nLc8Cer → G00084 + GDP | cytosol | 2.4.1.152, 2.4.1.65, 2.4.1.- | FUT5 or FUT6 or FUT3 or FUT9 or FUT4 | -
HMR_0894 | G00084 + GDP-L-fucose → G00085 + GDP | cytosol | 2.4.1.152, 2.4.1.65, 2.4.1.- | FUT5 or FUT6 or FUT3 or FUT9 or FUT4 | -
HMR_0895 | G00085 + GDP-L-fucose → G00086 + GDP | cytosol | 2.4.1.152, 2.4.1.65, 2.4.1.- | FUT5 or FUT6 or FUT3 or FUT9 or FUT4 | -
HMR_0898 | GDP-L-fucose + nLc6Cer → GDP + H+ + VI2Fuc-nLc6 | cytosol | 2.4.1.69 | FUT1 or FUT2 | -
HMR_0899 | GDP-L-fucose + VI2Fuc-nLc6 → G00081 + GDP | cytosol | 2.4.1.152, 2.4.1.65, 2.4.1.- | FUT5 or FUT6 or FUT3 or FUT9 or FUT4 | -
HMR_0900 | G00081 + GDP-L-fucose → G00082 + GDP | cytosol | 2.4.1.152, 2.4.1.65, 2.4.1.- | FUT5 or FUT6 or FUT3 or FUT9 or FUT4 | -
Galactoside 2-Alpha-L-Fucosyltransferase | GDP-L-fucose + iso-nLc8Cer → GDP + monofucosyllactoisooctaosylceramide | cytosol | 2.4.1.69 | FUT1 or FUT2 | -
Galactoside 2-Alpha-L-Fucosyltransferase | GDP-L-fucose + monofucosyllactoisooctaosylceramide → G00079 + GDP | cytosol | 2.4.1.69 | FUT1 or FUT2 | -
4-Galactosyl-N-Acetylglucosaminide 3-Alpha-L-Fucosyltransferase | GDP-L-fucose + nLc6Cer → GDP + H+ + III3Fuc-nLc6Cer | cytosol | 2.4.1.152, 2.4.1.65, 2.4.1.- | FUT5 or FUT6 or FUT3 or FUT9 or FUT4 | -
HMR 0875 | lc3Cer + UDP-galactose → H+ + paragloboside + UDP | cytosol | 2.4.1.- | B4GALT1 or B4GALT2 or B4GALT4 or B4GALT3 | -
Neolactotetraosylceramide Alpha-2, 3-Sialyltransferase | CMP-N-acetylneuraminate + paragloboside → CMP + H+ + sialyl-3-paragloboside | cytosol | 2.4.99.10 | ST3GAL6 | -
N-Acetyllactosaminide Beta-1, 3-N-Acetylglucosaminyltransferase | paragloboside + UDP-N-acetylglucosamine → H+ + nLc5Cer + UDP | cytosol | 2.4.1.149, 2.4.1.- | B3GNT2 or B4GAT1 or B3GNT4 or B3GNT3 | -
HMR 0890 | nLc5Cer + UDP-galactose → H+ + nLc6Cer + UDP | cytosol | 2.4.1.- | B4GALT1 or B4GALT2 or B4GALT4 or B4GALT3 | -
HMR_0891 | nLc6Cer + UDP-N-acetylglucosamine → H+ + nLc7Cer + UDP | cytosol | 2.4.1.149, 2.4.1.- | B3GNT2 or B4GAT1 or B3GNT4 or B3GNT3 | -
HMR_0892 | nLc7Cer + UDP-galactose → H+ + nLc8Cer + UDP | cytosol | 2.4.1.- | B3GNT3 | -
HMR 0906 | nLc6Cer + UDP-N-acetylglucosamine → G00077 + H+ + UDP | cytosol | 2.4.1.150 | GCNT2 or ENSG00000285222 | -
HMR 0910 | CMP-N-acetylneuraminate + nLc6Cer → CMP + H+ + VI3NeuAc-nLc6Cer | cytosol | 2.4.99.10 | ST3GAL6 | -
UDP-Alpha-D-Galactose:Sphingosine 1-Beta-Galactosyltransferase | sphingosine + UDP-galactose ⇌ H+ + psychosine + UDP | cytosol | 2.4.1.23 | - | -

Subsystem: Glycosphingolipid biosynthesis-lacto and neolacto series